AGORA 1.03 Bacillus amyloliquefaciens DSM7: genome-scale metabolic model of Bacillus amyloliquefaciens DSM7
AGORA reconstructs the metabolism of human gut microbes semi-automatically (Magnusdottir et al. 2017, PMID 27893703).

The model has 1655 reactions, 1341 metabolites and 1100 genes. Metabolites by compartment: cytosol 1161, extracellular space 180.

Subsystems (reactions, genes):
- Transport, extracellular: 201, 176
- Exchange/demand reaction: 190, 118
- Glycerophospholipid metabolism: 179, 36
- Fatty acid synthesis: 154, 38
- Cell wall biosynthesis: 83, 38
- Nucleotide interconversion: 66, 43
- Valine, leucine, and isoleucine metabolism: 45, 38
- Glycolysis/gluconeogenesis: 35, 43
- Arginine and proline metabolism: 32, 41
- Methionine and cysteine metabolism: 32, 32
- Folate metabolism: 30, 25
- Glycine, serine, alanine, and threonine metabolism: 25, 31
- Pentose phosphate pathway: 25, 25
- Pyrimidine synthesis: 24, 17
- Citric acid cycle: 23, 23
- Starch and sucrose metabolism: 22, 11
- Ubiquinone and other terpenoid-quinone biosynthesis: 19, 11
- NAD metabolism: 19, 17
- Peptide metabolism: 18, 4
- Pyruvate metabolism: 17, 23
- Histidine metabolism: 17, 21
- Reactions with no subsystem: 17, 23
- Pyrimidine catabolism: 17, 11
- Butanoate metabolism: 16, 21
- Propanoate metabolism: 14, 29
- Vitamin B2 metabolism: 14, 14
- Terpenoid backbone biosynthesis: 14, 9
- Vitamin B12 metabolism: 13, 7
- Aminosugar metabolism: 13, 15
- Purine catabolism: 12, 13
- Purine synthesis: 12, 14
- Alanine and aspartate metabolism: 12, 23
- Thiamine metabolism: 12, 15
- CoA synthesis: 11, 12
- Glutamate metabolism: 11, 19
- Phenylalanine metabolism: 11, 22
- Glyoxylate and dicarboxylate metabolism: 11, 17
- Pentose and glucuronate interconversions: 10, 16
- Heme synthesis: 10, 15
- Fructose and mannose metabolism: 10, 13
- Inositol phosphate metabolism: 9, 7
- Lysine metabolism: 9, 9
- Tryptophan metabolism: 9, 11
- Urea cycle: 9, 12
- Vitamin B6 metabolism: 8, 8
- Galactose metabolism: 8, 10
- Fatty acid oxidation: 8, 15
- Biotin metabolism: 7, 10
- Plant polysaccharide degradation: 7, 6
- Tyrosine metabolism: 6, 15
- Sulfur metabolism: 6, 12
- Oxidative phosphorylation: 6, 14
- Nitrogen metabolism: 6, 8
- Unassigned: 6, 6
- Glutathione metabolism: 5, 7
- Naphthalene degradation: 5, 4
- beta-Alanine metabolism: 4, 5
- Nucleotide salvage pathway: 4, 4
- Cholesterol metabolism: 4, 4
- Tetrahydrobiopterin metabolism: 3, 5
- Squalene and cholesterol synthesis: 3, 3
- ROS detoxification: 3, 9
- Polycyclic aromatic hydrocarbon degradation: 2, 1
- Aminobenzoate degradation: 2, 2
- Nucleotide sugar metabolism: 2, 3
- tRNA Charging: 2, 2
- Miscellaneous: 2, 5
- Lipopolysaccharide biosynthesis: 2, 2
- Benzoate degradation: 1, 2
- Methane metabolism: 1, 1
- Ascorbate and aldarate metabolism: 1, 2
- Taurine and hypotaurine metabolism: 1, 2
- O-Glycan degradation: 1, 3
- Vitamin A metabolism: 1, 3
- Lipoate metabolism: 1, 2
- Carbon fixation in photosynthetic organisms: 1, 1
- Biosynthesis of siderophore group nonribosomal peptides: 1, 1
- Selenoamino acid metabolism: 1, 1
- Others: 1, 1
- Bile acid synthesis: 1, 3

Biomass reaction biomass187: 0.0079397 10-Formyltetrahydrofolate + 0.0079397 2-Demethylmenaquinone 8 + 0.0079397 5-Methyltetrahydrofolate + 0.0079397 acyl carrier protein + 0.0018061 Peptidoglycan polymer (n subunits) + 0.0079397 Adenosylcobalamin + 0.0018061 Anteisoheptadecanoyllipoteichoic acid (n=24), linked, unsubstituted + 0.0018061 Anteisoheptadecanoyllipoteichoic acid (n=24), linked, N-acetyl-D-glucosamine + 0.0018061 Anteisoheptadecanoyllipoteichoic acid (n=24), linked, D-alanine substituted + 0.0018061 Anteisoheptadecanoyllipoteichoic acid (n=24), linked, glucose substituted + 0.26756 L-alanine + 0.0079397 S-Adenosyl-L-methionine + 0.1934 L-argininium(1+) + 0.14833 L-asparagine + 0.14833 L-aspartate(1-) + 41.2914 ATP + 0.0079397 calcium(2+) + 0.0079397 Chloride + 0.0085871 cardiolipin (tetraoctadecanoyl, n-C18:0) + 0.0085871 cardiolipin (14-methyl-hexadecanoyl, anteiso-C17) + 0.0085871 cardiolipin (15-methyl-hexadecanoyl, iso-C17) + 0.0079397 Coenzyme A + 0.0079397 Co2+ + 0.026124 CTP + 0.0079397 Cu2+ + 0.056954 L-cysteine + 0.01449 dATP + 0.012384 dCTP + 0.012384 dGTP + DNA replication + 0.01449 dTTP + 0.0079397 Flavin adenine dinucleotide oxidized + 0.0079397 Fe2+ + 0.0079397 Fe3+ + 0.26101 L-glutamine + 0.26101 L-glutamate(1-) + 0.40933 Glycine + 0.0018061 glycerol teichoic acid (n=45), linked, unsubstituted + 0.0018061 glycerol teichoic acid (n=45), linked, D-ala substituted + 0.0018061 glycerol teichoic acid (n=45), linked, glucose substituted + 0.0079397 Reduced glutathione + 0.042403 GTP + 41.257 proton + 0.081948 L-histidine + 0.0018061 Isoheptadecanoyllipoteichoic acid (n=24), linked, unsubstituted + 0.0018061 Isoheptadecanoyllipoteichoic acid (n=24), linked, N-acetyl-D-glucosamine + 0.0018061 Isoheptadecanoyllipoteichoic acid (n=24), linked, D-alanine substituted + 0.0018061 Isoheptadecanoyllipoteichoic acid (n=24), linked, glucose substituted + 0.27043 L-isoleucine + 0.0079397 potassium + 0.34746 L-leucine + 0.3237 L-lysinium(1+) + 0.1135 L-methionine + 0.0079397 magnesium + 0.0079397 Mn2+ + 0.0079397 Menaquinone 8 + 0.0079397 Nicotinamide adenine dinucleotide + 0.0079397 Nicotinamide adenine dinucleotide phosphate + 0.0085871 phosphatidylethanolamine (dioctadecanoyl, n-C18:0) + 0.0085871 Phosphatidylethanolamine (14-methyl-hexadecanoyl, anteiso-C17) + 0.0085871 Phosphatidylethanolamine (15-methyl-hexadecanoyl, iso-C17) + 0.0085871 Phosphatidylglycerol (dioctadecanoyl, n-C18:0) + 0.0085871 Phosphatidylglycerol (14-methyl-hexadecanoyl, anteiso-C17) + 0.0085871 Phosphatidylglycerol (15-methyl-hexadecanoyl, iso-C17) + 0.17619 L-phenylalanine + 0.0079397 Protoheme + 0.16103 L-proline + Protein biosynthesis + 0.0079397 Putrescine + 0.0079397 Pyridoxal 5-phosphate + 0.0079397 Ubiquinone-8 + 0.0079397 Riboflavin + RNA transcription + 0.21675 L-serine + 0.0079397 Siroheme + 0.0079397 sulfate + 0.0079397 Spermidine + 0.0018061 Stearoyllipoteichoic acid (n=24), linked, unsubstituted + 0.0018061 Stearoyllipoteichoic acid (n=24), linked, N-acetyl-D-glucosamine + 0.0018061 Stearoyllipoteichoic acid (n=24), linked, D-alanine substituted + 0.0018061 Stearoyllipoteichoic acid (n=24), linked, glucose substituted + 0.0018061 minor teichoic acid (acetylgalactosamine glucose phosphate, n=30) + 0.0079397 5,6,7,8-Tetrahydrofolate + 0.0079397 Thiamine diphosphate + 0.18684 L-threonine + 0.054496 L-tryptophan + 0.11104 L-tyrosine + 0.0018061 Undecaprenyl diphosphate + 0.028225 UTP + 0.30772 L-valine + 0.0079397 Zinc => 0.0072242 Peptidoglycan polymer (n-1 subunits) + 41.257 ADP + 0.0079397 apoprotein + Produced biomass + 0.0079397 Cobinamide + 0.0079397 5,6-Dimethylbenzimidazole + 45.354 Water + 41.2491 hydrogenphosphate + 0.1849 Diphosphate